Cardiolipin Biosynthesis CL(12:0/12:0/i-14:0/i-19:0) (SMP0263720)

Organism: Mus musculus
Category: Metabolite Pathway / Metabolic

Description
Cardiolipin (CL) is an important component of the inner mitochondrial membrane where it constitutes about 20% of the total lipid composition. It is essential for the optimal function of numerous enzymes that are involved in mitochondrial energy metabolism (Wikipedia). Cardiolipin biosynthesis occurs mainly in the mitochondria, but there also exists an alternative synthesis route for CDP-diacylglycerol that takes place in the endoplasmic reticulum. This second route may supplement this pathway. All membrane-localized enzymes are coloured dark green in the image. First, dihydroxyacetone phosphate (or glycerone phosphate) from glycolysis is used by the cytosolic enzyme glycerol-3-phosphate dehydrogenase [NAD(+)] to synthesize sn-glycerol 3-phosphate. Second, the mitochondrial outer membrane enzyme glycerol-3-phosphate acyltransferase esterifies an acyl-group to the sn-1 position of sn-glycerol 3-phosphate to form 1-acyl-sn-glycerol 3-phosphate (lysophosphatidic acid or LPA). Third, the enzyme 1-acyl-sn-glycerol-3-phosphate acyltransferase converts LPA into phosphatidic acid (PA or 1,2-diacyl-sn-glycerol 3-phosphate) by esterifying an acyl-group to the sn-2 position of the glycerol backbone. PA is then transferred to the inner mitochondrial membrane to continue cardiolipin synthesis. Fourth, magnesium-dependent phosphatidate cytidylyltransferase catalyzes the conversion of PA into CDP-diacylglycerol. Fifth, CDP-diacylglycerol--glycerol-3-phosphate 3-phosphatidyltransferase synthesizes phosphatidylglycerophosphate (PGP). Sixth, phosphatidylglycerophosphatase and protein-tyrosine phosphatase dephosphorylates PGP to form phosphatidylglycerol (PG). Last, cardiolipin synthase catalyzes the synthesis of cardiolipin by transferring a phosphatidyl group from a second CDP-diacylglycerol to PG. It requires a divalent metal cation cofactor.

References
PMID 3027100, PMID 3755721, PMID 3015943, PMID 1721057, PMID 16682971, PMID 16141072